# Cardiolipin Biosynthesis CL(i-14:0/i-17:0/a-17:0/i-19:0)[rac] (PW549926)

Organism: Mus musculus
Category: Metabolic
Propagated by homology from PW477176

## Summary
Cardiolipin (CL) is an important component of the inner mitochondrial membrane where it constitutes about 20% of the total lipid composition. It is essential for the optimal function of numerous enzymes that are involved in mitochondrial energy metabolism (Wikipedia). Cardiolipin biosynthesis occurs mainly in the mitochondria, but there also exists an alternative synthesis route for CDP-diacylglycerol that takes place in the endoplasmic reticulum. This second route may supplement this pathway. All membrane-localized enzymes are coloured dark green in the image. First, dihydroxyacetone phosphate (or glycerone phosphate) from glycolysis is used by the cytosolic enzyme glycerol-3-phosphate dehydrogenase [NAD(+)] to synthesize sn-glycerol 3-phosphate. Second, the mitochondrial outer membrane enzyme glycerol-3-phosphate acyltransferase esterifies an acyl-group to the sn-1 position of sn-glycerol 3-phosphate to form 1-acyl-sn-glycerol 3-phosphate (lysophosphatidic acid or LPA). Third, the enzyme 1-acyl-sn-glycerol-3-phosphate acyltransferase converts LPA into phosphatidic acid (PA or 1,2-diacyl-sn-glycerol 3-phosphate) by esterifying an acyl-group to the sn-2 position of the glycerol backbone. PA is then transferred to the inner mitochondrial membrane to continue cardiolipin synthesis. Fourth, magnesium-dependent phosphatidate cytidylyltransferase catalyzes the conversion of PA into CDP-diacylglycerol. Fifth, CDP-diacylglycerol--glycerol-3-phosphate 3-phosphatidyltransferase synthesizes phosphatidylglycerophosphate (PGP). Sixth, phosphatidylglycerophosphatase and protein-tyrosine phosphatase dephosphorylates PGP to form phosphatidylglycerol (PG). Last, cardiolipin synthase catalyzes the synthesis of cardiolipin by transferring a phosphatidyl group from a second CDP-diacylglycerol to PG. It requires a divalent metal cation cofactor.

## Proteins
Glycerol-3-phosphate dehydrogenase [NAD(+)], cytoplasmic (Gpd1, P13707); Glycerol-3-phosphate dehydrogenase [NAD(+)], cytoplasmic (Gpd1, Q5DTS5); 1-Acyl-sn-glycerol-3-phosphate acyltransferase epsilon (Agpat5, Q9D1E8); 1-acyl-sn-glycerol-3-phosphate acyltransferase epsilon (Agpat5, Q8CGN6); Phosphatidate cytidylyltransferase 2 (Cds2, Q99L43); Phosphatidate cytidylyltransferase 2 (Cds2, Q6NSU1); CDP-diacylglycerol--glycerol-3-phosphate 3-phosphatidyltransferase, mitochondrial (Pgs1, Q8BHF7); CDP-diacylglycerol--glycerol-3-phosphate 3-phosphatidyltransferase, mitochondrial (Pgs1, Q8R4R7); Phosphatidylglycerophosphatase and protein-tyrosine phosphatase 1 (Ptpmt1, Q66GT5); Phosphatidylglycerophosphatase and protein-tyrosine phosphatase 1 (Ptpmt1, Q9D622); Glycerol-3-phosphate acyltransferase; Cardiolipin synthase

## Genes in the diagram
Gpam, Crls1

## Metabolites
CDP-DG(a-17:0/i-19:0); CDP-DG(i-14:0/i-17:0); Coenzyme A; Cytidine monophosphate; Cytidine triphosphate; Dihydroxyacetone phosphate; Glycerol 3-phosphate; Hydrogen Ion; Isoheptadecanoyl-CoA; Isotetradecanoyl-CoA; LysoPA(i-14:0/0:0); NAD; NADH; PA(i-14:0/i-17:0); PG(16:0/16:0); PGP(i-14:0/i-17:0); Phosphate; Pyrophosphate; Water

## Reactions among these elements
1. Dihydroxyacetone phosphate + NADH => Glycerol 3-phosphate + NAD; catalyst: Glycerol-3-phosphate dehydrogenase [NAD(+)], cytoplasmic (Gpd1)
2. Isotetradecanoyl-CoA + Glycerol 3-phosphate => Coenzyme A + LysoPA(i-14:0/0:0); catalyst: Glycerol-3-phosphate acyltransferase
3. LysoPA(i-14:0/0:0) + Isoheptadecanoyl-CoA => PA(i-14:0/i-17:0) + Coenzyme A; catalyst: 1-Acyl-sn-glycerol-3-phosphate acyltransferase epsilon
4. Cytidine triphosphate + PA(i-14:0/i-17:0) => Pyrophosphate + CDP-DG(i-14:0/i-17:0); catalyst: Phosphatidate cytidylyltransferase 2
5. CDP-DG(i-14:0/i-17:0) + Glycerol 3-phosphate => PGP(i-14:0/i-17:0) + Cytidine monophosphate; catalyst: CDP-diacylglycerol--glycerol-3-phosphate 3-phosphatidyltransferase, mitochondrial